C_acetobutylicum (DriesClose/Validation-PaRMMoSaHN): L-serine degradation
Organism: an organism or community that the file does not name
3 reactions and 2 genes.

1. L-serine ammonia-lyase (rxn00165_c0), EC 4.3.1.17, 4.2.1.13
   L-Serine → Pyruvate + NH3  (cytosol)
   Genes: BCPNCO_03605 and BCPNCO_03610

2. L-Serine hydro-lyase (deaminating) (rxn00426_c0), EC 4.3.1.17, 4.2.1.13
   L-Serine ⇌ H2O + Dehydroalanine  (cytosol)
   Genes: BCPNCO_03605 and BCPNCO_03610

3. 2-Aminoacrylate aminohydrolase (rxn14245_c0), EC 4.3.1.17, 4.2.1.13
   H2O + Dehydroalanine → Pyruvate + NH3  (cytosol)
   Genes: BCPNCO_03605 and BCPNCO_03610

Genes: BCPNCO_03605, BCPNCO_03610